Nitrogen metabolism in Klebsiella pneumoniae subsp pneumoniae KPNIH22
Subsystem of AGORA2 Klebsiella pneumoniae subsp pneumoniae KPNIH22, a genome-scale metabolic model of Klebsiella pneumoniae subsp pneumoniae KPNIH22, version 2.01. It holds 5 reactions and 4 genes.
Reactions are grouped by the subsystem they have in other AGORA2 strains.

1. NADH:hydroxylamine oxidoreductase
   H2O + NAD+ + Ammonium <-> 2 H+ + Hydroxylamine + NADH  (cytoplasm)
   Genes: KPNIH22_RS16335 or WP_002896412.1

2. nitric oxide dioxygenase, EC 1.14.12.17
   NADH + 2 Nitric oxide + 2 O2 -> H+ + NAD+ + 2 Nitrate  (cytoplasm)
   Genes: 1168063.3.4204_88.peg

3. nitrate reductase NADH, EC 1.7.1.1
   H+ + NADH + Nitrate -> H2O + NAD+ + Nitrite  (cytoplasm)
   Genes: 1168063.3.4726_34.peg

4. nitrate reductase NADPH, EC 1.7.1.3
   H+ + NADPH + Nitrate -> H2O + NADP+ + Nitrite  (cytoplasm)
   Genes: 1168063.3.4726_34.peg

5. nitric oxide dioxygenase, EC 1.14.12.17
   NADPH + 2 Nitric oxide + 2 O2 -> H+ + NADP+ + 2 Nitrate  (cytoplasm)
   Genes: 1168063.3.4204_88.peg

Genes: KPNIH22_RS16335, WP_002896412.1, 1168063.3.4204_88.peg, 1168063.3.4726_34.peg